Organism: Bos taurus
Category: Metabolic

## Summary
A triglyceride (TG, triacylglycerol, TAG, or triacylglyceride) is an ester derived from glycerol and three fatty acids. Triglycerides are the main constituents of body fat in humans and other animals, as well as vegetable fat. They are also present in the blood to enable the bidirectional transference of adipose fat and blood glucose from the liver, and are a major component of human skin oils (Wikipedia). De novo biosynthesis of triglycerides is also known as the phosphatidic acid pathway, and it is mainly associated with the liver and adipose tissue. All membrane-localized enzymes are coloured dark green in the image. First, dihydroxyacetone phosphate (or glycerone phosphate) from glycolysis is used by the cytosolic enzyme glycerol-3-phosphate dehydrogenase [NAD(+)] to synthesize sn-glycerol 3-phosphate. Second, the mitochondrial outer membrane enzyme glycerol-3-phosphate acyltransferase esterifies an acyl-group to the sn-1 position of sn-glycerol 3-phosphate to form 1-acyl-sn-glycerol 3-phosphate (lysophosphatidic acid or LPA). The next three steps are localized to the endoplasmic reticulum membrane. The enzyme 1-acyl-sn-glycerol-3-phosphate acyltransferase converts LPA into phosphatidic acid (1,2-diacyl-sn-glycerol 3-phosphate) by esterifying an acyl-group to the sn-2 position of the glycerol backbone. Next, magnesium-dependent phosphatidate phosphatase catalyzes the conversion of phosphatidic acid into diacylglycerol. Last, the enzyme diacylglycerol O-acyltransferase synthesizes triacylglycerol from diacylglycerol and a fatty acyl-CoA.

## Proteins
Glycerol-3-phosphate dehydrogenase [NAD(+)], cytoplasmic (GPD1, Q5EA88); Dihydroxyacetone phosphate acyltransferase (GNPAT, A4IF87); Lipin 1 (LPIN1, E1BPE8); Diacylglycerol O-acyltransferase 1 (DGAT1, Q8MK44); 1-acyl-sn-glycerol-3-phosphate acyltransferase alpha (AGPAT1, Q95JH2)

## Metabolites
Coenzyme A; DG(20:1(11Z)/20:3(8Z,11Z,14Z)/0:0); Dihomo-gamma-Linolenoyl-CoA; Dihydroxyacetone phosphate; Docosadienoyl-CoA; Glycerol 3-phosphate; Gondoyl-CoA; Hydrogen Ion; LPA(20:1(11Z)/0:0); NAD; NADH; PA(20:1(11Z)/20:3(8Z,11Z,14Z)); Phosphate; TG(20:1(11Z)/20:3(8Z,11Z,14Z)/22:2(13Z,16Z)); Water

## Steps
1. NADH + Dihydroxyacetone phosphate + Hydrogen Ion => NAD + Glycerol 3-phosphate; catalyst: Glycerol-3-phosphate dehydrogenase [NAD(+)], cytoplasmic (GPD1)
2. Gondoyl-CoA + Glycerol 3-phosphate => Coenzyme A + LPA(20:1(11Z)/0:0); catalyst: Dihydroxyacetone phosphate acyltransferase (GNPAT)
3. Transport: LPA(20:1(11Z)/0:0) [Mitochondrial Outer Membrane] => LPA(20:1(11Z)/0:0) [Endoplasmic Reticulum Membrane]
4. LPA(20:1(11Z)/0:0) + Dihomo-gamma-Linolenoyl-CoA => Coenzyme A + PA(20:1(11Z)/20:3(8Z,11Z,14Z)); catalyst: 1-acyl-sn-glycerol-3-phosphate acyltransferase alpha (AGPAT1)
5. Water + PA(20:1(11Z)/20:3(8Z,11Z,14Z)) => DG(20:1(11Z)/20:3(8Z,11Z,14Z)/0:0) + Phosphate; catalyst: Lipin 1 (LPIN1)
6. DG(20:1(11Z)/20:3(8Z,11Z,14Z)/0:0) + Docosadienoyl-CoA => Coenzyme A + TG(20:1(11Z)/20:3(8Z,11Z,14Z)/22:2(13Z,16Z)); catalyst: Diacylglycerol O-acyltransferase 1 (DGAT1)

## Linked pathways
Glycolysis via Dihydroxyacetone phosphate

Pathway: De Novo Triacylglycerol Biosynthesis TG(20:1(11Z)/20:3(8Z,11Z,14Z)/22:2(13Z,16Z)) (SMP0076386, PW077402)